Alternate Carbon source in an organism or community that the file does not name
Subsystem of iECW_1372 (Elkiscoming/network-science), a genome-scale metabolic model of an organism or community that the file does not name. It holds 4 reactions and 6 genes.

reaction | equation | compartment | EC | gene rule | PMID
Raffinose hydrolase | Raffinose + H2O => Melibiose + D-Fructose | periplasm | 3.2.1.26 | cobU [ECW_m2165] | -
D Galactosamine transport via PEPPyr  periplasm | D Galactosamine [periplasm] + Phosphoenolpyruvate [cytosol] => Pyruvate [cytosol] + D Galactosamine 6 phosphate [cytosol] | several | - | agaF [ECW_m3404] and agaB [ECW_m3408] and agaC [ECW_m3409] and agaD [ECW_m3410] | -
N Acetyl D Galactosamine 6 phosphate isomerase | H2O + D Galactosamine 6 phosphate => D-Tagatose 6-phosphate + Ammonium | cytosol | 3.5.99, 5.3.1.- | agaI [ECW_m3411] | -
D Galactosamine 6 phosphate isomerase | N Acetyl D galactosamine 6 phosphate + H2O => D Galactosamine 6 phosphate + Ammonium | cytosol | - | agaI [ECW_m3411] | -